# Cardiolipin Biosynthesis CL(i-13:0/i-16:0/20:0/20:0) (PW602719)

Organism: Bos taurus
Category: Metabolic
Propagated by homology from PW459498

## Description
Cardiolipin (CL) is an important component of the inner mitochondrial membrane where it constitutes about 20% of the total lipid composition. It is essential for the optimal function of numerous enzymes that are involved in mitochondrial energy metabolism (Wikipedia). Cardiolipin biosynthesis occurs mainly in the mitochondria, but there also exists an alternative synthesis route for CDP-diacylglycerol that takes place in the endoplasmic reticulum. This second route may supplement this pathway. All membrane-localized enzymes are coloured dark green in the image. First, dihydroxyacetone phosphate (or glycerone phosphate) from glycolysis is used by the cytosolic enzyme glycerol-3-phosphate dehydrogenase [NAD(+)] to synthesize sn-glycerol 3-phosphate. Second, the mitochondrial outer membrane enzyme glycerol-3-phosphate acyltransferase esterifies an acyl-group to the sn-1 position of sn-glycerol 3-phosphate to form 1-acyl-sn-glycerol 3-phosphate (lysophosphatidic acid or LPA). Third, the enzyme 1-acyl-sn-glycerol-3-phosphate acyltransferase converts LPA into phosphatidic acid (PA or 1,2-diacyl-sn-glycerol 3-phosphate) by esterifying an acyl-group to the sn-2 position of the glycerol backbone. PA is then transferred to the inner mitochondrial membrane to continue cardiolipin synthesis. Fourth, magnesium-dependent phosphatidate cytidylyltransferase catalyzes the conversion of PA into CDP-diacylglycerol. Fifth, CDP-diacylglycerol--glycerol-3-phosphate 3-phosphatidyltransferase synthesizes phosphatidylglycerophosphate (PGP). Sixth, phosphatidylglycerophosphatase and protein-tyrosine phosphatase dephosphorylates PGP to form phosphatidylglycerol (PG). Last, cardiolipin synthase catalyzes the synthesis of cardiolipin by transferring a phosphatidyl group from a second CDP-diacylglycerol to PG. It requires a divalent metal cation cofactor.

## Reactions among these elements
1. Dihydroxyacetone phosphate + NADH => Glycerol 3-phosphate + NAD; catalysed by Glycerol-3-phosphate dehydrogenase [NAD(+)], cytoplasmic (GPD1)
2. Isotridecanoyl-CoA + Glycerol 3-phosphate => Coenzyme A + LysoPA(i-13:0/0:0); catalysed by Glycerol-3-phosphate acyltransferase
3. LysoPA(i-13:0/0:0) + Isohexadecanoyl-CoA => PA(i-13:0/i-16:0) + Coenzyme A; catalysed by 1-Acyl-sn-glycerol-3-phosphate acyltransferase epsilon
4. Cytidine triphosphate + PA(i-13:0/i-16:0) => Pyrophosphate + CDP-DG(i-13:0/i-16:0); catalysed by Phosphatidate cytidylyltransferase 2
5. CDP-DG(i-13:0/i-16:0) + Glycerol 3-phosphate => PGP(i-13:0/i-16:0) + Cytidine monophosphate; catalysed by CDP-diacylglycerol--glycerol-3-phosphate 3-phosphatidyltransferase, mitochondrial

## Proteins
Glycerol-3-phosphate dehydrogenase [NAD(+)], cytoplasmic (GPD1, Q5EA88); Glycerol-3-phosphate dehydrogenase [NAD(+)], cytoplasmic (GPD1, Q2HJE6); Phosphatidate cytidylyltransferase 2 (CDS2, A0JNC1); CDP-diacylglycerol--glycerol-3-phosphate 3-phosphatidyltransferase, mitochondrial (PGS1, Q2KJ28); Glycerol-3-phosphate acyltransferase; 1-Acyl-sn-glycerol-3-phosphate acyltransferase epsilon; Phosphatidylglycerophosphatase and protein-tyrosine phosphatase 1; Cardiolipin synthase

## Genes in the diagram
GPAM, AGPAT4, PTPMT1, CRLS1

## Metabolites
CDP-DG(20:0/20:0); CDP-DG(i-13:0/i-16:0); Coenzyme A; Cytidine monophosphate; Cytidine triphosphate; Dihydroxyacetone phosphate; Glycerol 3-phosphate; Hydrogen Ion; Isohexadecanoyl-CoA; Isotridecanoyl-CoA; LysoPA(i-13:0/0:0); NAD; NADH; PA(i-13:0/i-16:0); PG(16:0/16:0); PGP(i-13:0/i-16:0); Phosphate; Pyrophosphate; Water